# Cardiolipin Biosynthesis CL(16:0/18:0/18:0/20:3(11Z,14Z,17Z)) (SMP0238048, PW239795)

Organism: Homo sapiens
Category: Metabolic

## Description
Cardiolipin (CL) is an important component of the inner mitochondrial membrane where it constitutes about 20% of the total lipid composition. It is essential for the optimal function of numerous enzymes that are involved in mitochondrial energy metabolism (Wikipedia). Cardiolipin biosynthesis occurs mainly in the mitochondria, but there also exists an alternative synthesis route for CDP-diacylglycerol that takes place in the endoplasmic reticulum. This second route may supplement this pathway. All membrane-localized enzymes are coloured dark green in the image. First, dihydroxyacetone phosphate (or glycerone phosphate) from glycolysis is used by the cytosolic enzyme glycerol-3-phosphate dehydrogenase [NAD(+)] to synthesize sn-glycerol 3-phosphate. Second, the mitochondrial outer membrane enzyme glycerol-3-phosphate acyltransferase esterifies an acyl-group to the sn-1 position of sn-glycerol 3-phosphate to form 1-acyl-sn-glycerol 3-phosphate (lysophosphatidic acid or LPA). Third, the enzyme 1-acyl-sn-glycerol-3-phosphate acyltransferase converts LPA into phosphatidic acid (PA or 1,2-diacyl-sn-glycerol 3-phosphate) by esterifying an acyl-group to the sn-2 position of the glycerol backbone. PA is then transferred to the inner mitochondrial membrane to continue cardiolipin synthesis. Fourth, magnesium-dependent phosphatidate cytidylyltransferase catalyzes the conversion of PA into CDP-diacylglycerol. Fifth, CDP-diacylglycerol--glycerol-3-phosphate 3-phosphatidyltransferase synthesizes phosphatidylglycerophosphate (PGP). Sixth, phosphatidylglycerophosphatase and protein-tyrosine phosphatase dephosphorylates PGP to form phosphatidylglycerol (PG). Last, cardiolipin synthase catalyzes the synthesis of cardiolipin by transferring a phosphatidyl group from a second CDP-diacylglycerol to PG. It requires a divalent metal cation cofactor.

## Reactions among these elements
1. Dihydroxyacetone phosphate + NADH => Glycerol 3-phosphate + NAD; catalysed by Glycerol-3-phosphate dehydrogenase [NAD(+)], cytoplasmic (GPD1)
2. LysoPA(16:0/0:0) + Stearoyl-CoA => PA(16:0/18:0) + Coenzyme A; catalysed by 1-Acyl-sn-glycerol-3-phosphate acyltransferase epsilon (AGPAT5)
3. Cytidine triphosphate + PA(16:0/18:0) => Pyrophosphate + CDP-DG(16:0/18:0); catalysed by Phosphatidate cytidylyltransferase 2 (CDS2)
4. CDP-DG(16:0/18:0) + Glycerol 3-phosphate => PGP(16:0/18:0) + Cytidine monophosphate; catalysed by CDP-diacylglycerol--glycerol-3-phosphate 3-phosphatidyltransferase, mitochondrial (PGS1)

## Proteins
Glycerol-3-phosphate dehydrogenase [NAD(+)], cytoplasmic (GPD1, P21695); 1-Acyl-sn-glycerol-3-phosphate acyltransferase epsilon (AGPAT5, Q9NUQ2); Phosphatidate cytidylyltransferase 2 (CDS2, O95674); CDP-diacylglycerol--glycerol-3-phosphate 3-phosphatidyltransferase, mitochondrial (PGS1, Q32NB8); Phosphatidylglycerophosphatase and protein-tyrosine phosphatase 1 (PTPMT1, Q8WUK0); Cardiolipin synthase (CRLS1, Q9UJA2); Glycerol-3-phosphate acyltransferase

## Genes in the diagram
GPAM

## Metabolites
CDP-DG(16:0/18:0); Coenzyme A; Cytidine monophosphate; Cytidine triphosphate; Dihydroxyacetone phosphate; Glycerol 3-phosphate; Hydrogen Ion; LysoPA(16:0/0:0); NAD; NADH; PA(16:0/18:0); PG(16:0/16:0); PGP(16:0/18:0); Phosphate; Pyrophosphate; Stearoyl-CoA; Water

## References
PMID 16678169, PMID 21173190, PMID 22409430, PMID 18238778, PMID 24549054, PMID 7772607, PMID 14702039, PMID 17974005